One subsystem of Path2Models BMID000000142216, a genome-scale metabolic model of Streptomyces davawensis JCM 4913: 9 reactions and 20 genes.
The model assigns no subsystems; reactions are grouped by the KEGG pathway of their KEGG reaction, so a group may be only a fragment of its pathway. Arrows are two-way because the pipeline did not curate directions.

1. L-Alanine:NAD+ oxidoreductase (deaminating), EC 1.4.1.1
   H2O + L-alanine zwitterion + NAD(+) <-> H(+) + NADH(2-) + NH4(+) + pyruvate  (intracellular)
   Genes: BN159_6772 or BN159_2080 or BN159_3411

2. L-glutamate:NAD+ oxidoreductase (deaminating), EC 1.4.1.2, 1.4.1.3, 1.4.1.4
   H2O + NAD(+) + L-glutamate <-> H(+) + NADH(2-) + NH4(+) + 2-oxoglutarate  (intracellular)
   Genes: BN159_5293 or BN159_1585 or BN159_5869 or BN159_6418 or BN159_6419 or BN159_6499

3. Taurine, 2-oxoglutarate:O2 oxidoreductase (sulfite-forming), EC 1.14.11.17
   CO(2) + ammonioacetaldehyde + succinate(2-) + HSO(3)(-) <-> 2-oxoglutarate + taurine + dioxygen  (intracellular)
   Genes: BN159_0127 or BN159_0759 or BN159_6759 or BN159_8350

4. taurine:2-oxoglutarate aminotransferase, EC 2.6.1.55
   2-oxoglutarate + taurine <-> sulfoacetaldehyde + L-glutamate  (intracellular)
   Genes: BN159_4187

5. 3-Sulfo-L-alanine carboxy-lyase (taurine-forming), EC 4.1.1.-, 4.1.1.15, 4.1.1.29
   H(+) + L-cysteate(1-) <-> CO(2) + taurine  (intracellular)
   Genes: BN159_4069

6. 3-Sulfino-L-alanine carboxy-lyase, EC 4.1.1.15, 4.1.1.29
   H(+) + 3-sulfino-L-alanine <-> CO(2) + hypotaurine zwitterion  (intracellular)
   Genes: BN159_4069

7. (5-L-glutamyl)-peptide:taurine 5-glutamyltransferase, EC 2.3.2.2
   taurine + (5-L-Glutamyl)-peptide <-> a peptide + 5-Glutamyl-taurine  (intracellular)
   Genes: BN159_1978 or BN159_2002 or BN159_7985

8. acetyl-CoA:phosphate acetyltransferase, EC 2.3.1.8
   CoA + acetyl phosphate(2-) <-> acetyl-CoA(4-) + phosphate  (intracellular)
   Genes: BN159_2985

9. ATP:acetate phosphotransferase, EC 2.7.2.1, 2.7.2.15
   acetyl phosphate(2-) + ADP <-> acetate + ATP  (intracellular)
   Genes: BN159_2986

Genes: BN159_6772, BN159_2080, BN159_3411, BN159_5293, BN159_1585, BN159_5869, BN159_6418, BN159_6419, BN159_6499, BN159_0127, BN159_0759, BN159_6759, BN159_8350, BN159_2985, BN159_4069, BN159_1978, BN159_2002, BN159_7985, BN159_2986, BN159_4187

Subsystem: Taurine and hypotaurine metabolism